One subsystem of EMBL GEMs Arthrobacter castelli DSM 16402, a genome-scale metabolic model of Arthrobacter castelli DSM 16402: 17 reactions and 17 genes.
The model file names no subsystems; reactions are grouped by the subsystem or pathway that their identifiers have in BiGG, VMH, KEGG or MetaCyc, so a group may be only a fragment of its pathway.

reaction | equation | compartment | EC | gene rule | PMID
3-hydroxyisobutyryl-CoA hydrolase | H2O + (S)-3-Hydroxyisobutyryl-CoA → CoA + H+ + 3-Hydroxy-2-methylpropanoate | cytosol | 3.1.2.4 | - | -
3-hydroxyisobutyrate dehydrogenase | NAD+ + 3-Hydroxy-2-methylpropanoate → H+ + NADH + (S)-Methylmalonate semialdehyde | cytosol | 1.1.1.35 | WP_026819836.1 | -
Acetolactate synthase | H+ + 2 Pyruvate → (S)-2-Acetolactate + CO2 | cytosol | 2.2.1.6 | WP_081416526.1 or (WP_026818115.1 and WP_026818116.1) or (WP_026818116.1 and WP_026819893.1) | -
Ketol-acid reductoisomerase (2,3-dihydroxy-3-methylbutanoate) | (R)-2,3-Dihydroxy-3-methylbutanoate + NADP+ ⇌ (S)-2-Acetolactate + H+ + NADPH | cytosol | 1.1.1.86 | WP_026818117.1 | -
Acyl CoA dehydrogenase  isobutyryl CoA | O2 + 2 Isobutyryl-CoA → 2 H2O + 2 2-Methylprop-2-enoyl-CoA | cytosol | 1.3.99.2 | WP_026821188.1 or WP_051298795.1 | -
Dihydroxy-acid dehydratase (2,3-dihydroxy-3-methylbutanoate) | (R)-2,3-Dihydroxy-3-methylbutanoate → 3-Methyl-2-oxobutanoate + H2O | cytosol | 4.2.1.9 | WP_026818114.1 | -
2-isopropylmalate synthase | 3-Methyl-2-oxobutanoate + Acetyl-CoA + H2O → 3-Carboxy-3-hydroxy-4-methylpentanoate + CoA + H+ | cytosol | 2.3.3.13 | WP_026818416.1 | -
2-isopropylmalate hydratase | 2-Isopropylmaleate + H2O ⇌ 3-Carboxy-3-hydroxy-4-methylpentanoate | cytosol | 4.2.1.33 | WP_026818134.1 and WP_035768068.1 | -
Valine transaminase | 2-Oxoglutarate + L-Valine ⇌ 3-Methyl-2-oxobutanoate + L-Glutamate | cytosol | 2.6.1.6 | WP_026818124.1 | -
Isoleucine transaminase | 2-Oxoglutarate + L-Isoleucine ⇌ (S)-3-Methyl-2-oxopentanoate + L-Glutamate | cytosol | 2.6.1.42 | WP_026818124.1 | -
Leucine transaminase | 2-Oxoglutarate + L-Leucine ⇌ 4-Methyl-2-oxopentanoate + L-Glutamate | cytosol | 2.6.1.67 | WP_026818124.1 | -
3-isopropylmalate dehydrogenase | 3-Carboxy-2-hydroxy-4-methylpentanoate + NAD+ → 3-Carboxy-4-methyl-2-oxopentanoate + H+ + NADH | cytosol | 1.1.1.85 | WP_026818123.1 | -
2-Oxo-4-methyl-3-carboxypentanoate decarboxylation | 3-Carboxy-4-methyl-2-oxopentanoate + H+ → 4-Methyl-2-oxopentanoate + CO2 | cytosol | 1.1.1.85 | none (spontaneous) | -
3-isopropylmalate dehydratase | 3-Carboxy-2-hydroxy-4-methylpentanoate ⇌ 2-Isopropylmaleate + H2O | cytosol | 4.2.1.33 | WP_026818134.1 and WP_035768068.1 | -
L-threonine deaminase | L-Threonine → 2-Oxobutanoate + Ammonium | cytosol | 4.3.1.19 | WP_026819238.1 or WP_026819917.1 or WP_026820625.1 | -
2-aceto-2-hydroxybutanoate synthase | 2-Oxobutanoate + H+ + Pyruvate → (S)-2-Aceto-2-hydroxybutanoate + CO2 | cytosol | 2.2.1.6 | - | -
Ketol-acid reductoisomerase (2-Acetolactate) | (S)-2-Aceto-2-hydroxybutanoate + H+ + NADPH ⇌ (R)-2,3-Dihydroxy-3-methylpentanoate + NADP+ | cytosol | 1.1.1.86 | WP_026818117.1 | -

Genes: WP_081416526.1, WP_026818115.1, WP_026818116.1, WP_026819893.1, WP_026821188.1, WP_051298795.1, WP_026818114.1, WP_026819836.1, WP_026818124.1, WP_026818123.1, WP_026818134.1, WP_035768068.1, WP_026818416.1, WP_026818117.1, WP_026819238.1, WP_026819917.1, WP_026820625.1

Subsystem: Valine, leucine, and isoleucine metabolism